One subsystem of AGORA2 Salmonella enterica subsp enterica serovar Newport str Levine 1, a genome-scale metabolic model of Salmonella enterica subsp enterica serovar Newport str Levine 1, version 2.01: 23 reactions and 26 genes.

1. Amylomaltase (maltotriose), EC 2.4.1.25
   Maltose + maltotriose => D-glucose + Maltotetraose  (cytosol)
   Genes: SEENLE01_RS01635

2. beta-glucosidase (methyl-alpha-D-glucoside), EC 3.2.1.21
   H2O + alpha-Methyl-D-glucoside <=> D-glucose + methanol  (cytosol)
   Genes: SEENLE01_RS00300 or WP_000871555.1

3. beta-glucosidase, EC 3.2.1.21
   H2O + beta-Methylglucoside <=> D-glucose + methanol  (cytosol)
   Genes: WP_000871555.1 or SEENLE01_RS00300

4. Sucrose:sucrose 1F-beta-D-fructosyltransferase
   2 Sucrose <=> 1F-beta-D-Fructosylsucrose + D-glucose  (cytosol)
   Genes: SEENLE01_RS15180 or WP_000191404.1

5. Amylomaltase (maltotetraose), EC 2.4.1.25
   Maltose + Maltotetraose => D-glucose + maltopentaose  (cytosol)
   Genes: SEENLE01_RS01635

6. Amylomaltase (maltopentaose), EC 2.4.1.25
   Maltose + maltopentaose => D-glucose + Maltohexaose  (cytosol)
   Genes: SEENLE01_RS01635

7. Amylomaltase (maltohexaose), EC 2.4.1.25
   Maltose + Maltohexaose => D-glucose + maltoheptaose  (cytosol)
   Genes: SEENLE01_RS01635

8. Maltodextrin phosphorylase (maltoheptaose), EC 2.4.1.1
   maltoheptaose + phosphate <=> D-Glucose 1-phosphate + Maltohexaose  (cytosol)
   Genes: SEENLE01_RS01630 or WP_000082258.1

9. 3 phospho D glyceroyl phosphate alpha D glucose 1 phosphate 6 phosphotransferase
   3-Phospho-D-glyceroyl phosphate + D-Glucose 1-phosphate <=> 3-Phospho-D-glycerate + Alpha-D-Glucose 1,6-bisphosphate  (cytosol)
   Genes: SEENLE01_RS23380

10. Glucose-1-phosphate cytidylyltransferase (EC 2.7.7.33)
   CTP + D-Glucose 1-phosphate + H+ <=> CDPglucose + Diphosphate  (cytosol)
   Genes: WP_000648783.1 or SEENLE01_RS08895

11. Maltodextrin phosphorylase (maltopentaose), EC 2.4.1.1
   maltopentaose + phosphate <=> D-Glucose 1-phosphate + Maltotetraose  (cytosol)
   Genes: WP_000082258.1 or SEENLE01_RS01630

12. Maltodextrin phosphorylase (maltohexaose), EC 2.4.1.1
   Maltohexaose + phosphate <=> D-Glucose 1-phosphate + maltopentaose  (cytosol)
   Genes: SEENLE01_RS01630 or WP_000082258.1

13. 1,4-beta-D-Glucan glucohydrolase, EC 3.2.1.21
   cellobiose + H2O => 2 D-glucose  (cytosol)
   Genes: WP_000871555.1 or SEENLE01_RS00300

14. beta-glucoside kinase, cellobiose kinase
   ATP + cellobiose => 6-Phospho-beta-D-glucosyl-(1,4)-D-glucose + ADP + H+  (cytosol)
   Genes: SEENLE01_RS14045 or WP_001257342.1

15. glycogen synthase (ADPGlc), EC 2.4.1.21
   ADP alpha-D-glucoside(2-) => ADP + Glycogen + H+  (cytosol)
   Genes: SEENLE01_RS01535

16. glycogen phosphorylase
   Glycogen + phosphate => D-Glucose 1-phosphate  (cytosol)
   Genes: (SEENLE01_RS01630 or WP_000082258.1) or (WP_000993424.1 or SEENLE01_RS01540)

17. Alpha-Glucosidase, EC 3.2.1.20
   H2O + Maltose => 2 D-glucose  (cytosol)
   Genes: WP_000107282.1 or SEENLE01_RS18470

18. maltose-6-phosphate hydrolase, EC 3.2.1.122
   H2O + Maltose 6-phosphate => D-Glucose 6-phosphate + D-glucose  (cytosol)

19. maltose O-acetyltransferase, EC 2.3.1.79
   Acetyl-CoA + Maltose <=> Acetyl-maltose + CoA  (cytosol)
   Genes: SEENLE01_RS18090 or WP_001278792.1

20. trehalose-6-phosphate hydrolase, EC 3.2.1.93
   H2O + alpha,alpha-Trehalose 6-phosphate => D-Glucose 6-phosphate + D-glucose  (cytosol)
   Genes: SEENLE01_RS21475

21. trehalose-phosphatase, EC 3.1.3.12
   H2O + alpha,alpha-Trehalose 6-phosphate => phosphate + Trehalose  (cytosol)
   Genes: SEENLE01_RS09795

22. Alpha, Alpha-Trehalase, EC 3.2.1.28
   H2O + Trehalose => 2 D-glucose  (cytosol)
   Genes: (WP_000934257.1 or SEENLE01_RS10560 or WP_000612827.1) or SEENLE01_RS01205

23. UDPglucose Pyrophosphohydrolase, EC 3.6.1.45, 3.6.1.8, 3.6.1.9
   H2O + UDPglucose => D-Glucose 1-phosphate + 2 H+ + UMP  (cytosol)
   Genes: SEENLE01_RS17970

Subsystem: Starch and sucrose metabolism